One subsystem of aureme_model (pg42876/Project_DraftModels), a genome-scale metabolic model of an organism or community that the file does not name: 3 reactions and 3 genes.

1. histidinol dehydrogenase, EC 1.1.1.23
   H2O + L-Histidinol + 2 NAD+ ⇌ 3 H+ + L-Histidine + 2 NADH  (cytoplasm)
   Genes: tr|K2RQD1|K2RQD1_METFP

2. Histidyl-tRNA synthetase, EC 6.1.1.21
   ATP + L-Histidine + tRNA(His) ⇌ AMP + H+ + L-Histidyl-tRNA(His) + Diphosphate  (cytoplasm)
   Genes: tr|K2RRY1|K2RRY1_METFP

3. histidinol-phosphate transaminase, EC 2.6.1.9
   2-Oxoglutarate + L-Histidinol phosphate ⇌ L-Glutamate + 3-(Imidazol-4-yl)-2-oxopropyl phosphate  (cytoplasm)
   Genes: tr|K2R1W9|K2R1W9_METFP

Genes: tr|K2RQD1|K2RQD1_METFP, tr|K2RRY1|K2RRY1_METFP, tr|K2R1W9|K2R1W9_METFP

Subsystem: Histidine Metabolism